One subsystem of Model Exported from COBRA Toolbox (emilpaulitz/PCM), a genome-scale metabolic model of an organism or community that the file does not name: 8 reactions and 328 genes (part 1 of 3).

1. NADH:monodehydroascorbate oxidoreductase, EC 1.6.5.4
   NADH + H+, proton + 2 Monodehydroascorbate -> NAD+ + 2 Ascorbate  (chloroplast)
   Genes: CFC21_098087 or CFC21_109437 or CFC21_109439

2. L-ascorbate:hydrogen-peroxide oxidoreductase, EC 1.11.1.11
   Hydrogen peroxide + Ascorbate -> 2 H2O, water + Dehydroascorbate  (chloroplast)
   Genes: CFC21_023810 or CFC21_030158 or CFC21_030160 or CFC21_085575 or CFC21_090515 or CFC21_094802 or CFC21_102424 or lcl_CM022214.1_prot_KAF7001840.1_3809 or lcl_CM022214.1_prot_KAF7001841.1_3810 or lcl_CM022215.1_prot_KAF7009245.1_4039 or lcl_CM022216.1_prot_KAF7016576.1_3913 or lcl_CM022216.1_prot_KAF7016580.1_3917 or lcl_CM022224.1_prot_KAF7064383.1_1551 or lcl_CM022224.1_prot_KAF7064384.1_1552 or lcl_CM022224.1_prot_KAF7064385.1_1550 or lcl_CM022225.1_prot_KAF7071398.1_1726 or lcl_CM022225.1_prot_KAF7071399.1_1728 or lcl_CM022225.1_prot_KAF7071400.1_1727 or lcl_CM022225.1_prot_KAF7071406.1_1734 or lcl_CM022226.1_prot_KAF7081655.1_5113 or lcl_CM022227.1_prot_KAF7087313.1_5767 or lcl_CM022227.1_prot_KAF7087314.1_5766 or lcl_CM022227.1_prot_KAF7087315.1_5765 or lcl_CM022228.1_prot_KAF7092304.1_5006

3. photosystem II, EC 1.10.3.9
   2 H2O, water [chloroplast] + 4 H+, proton [chloroplast] + 4 Photon [chloroplast] + 2 Plastoquinone-9 [chloroplast] -> O2, oxygen [chloroplast] + 2 Plastoquinol-9 [chloroplast] + 4 H+, proton [thylakoidLumen]
   Genes: ((lcl_CM022213.1_prot_KAF6994948.1_2407 or lcl_CM022221.1_prot_KAF7048875.1_2028 or lcl_CM022225.1_prot_KAF7069844.1_96 or lcl_CM022228.1_prot_KAF7088380.1_944 or psbA_GeneID:803183_photosystem_II_protein_D1) and AtCg00070 and (lcl_CM022211.1_prot_KAF6986152.1_4757 or lcl_CM022211.1_prot_KAF6986155.1_4760 or lcl_CM022211.1_prot_KAF6986176.1_4781 or lcl_CM022213.1_prot_KAF6994951.1_2411 or lcl_CM022213.1_prot_KAF6994954.1_2414 or lcl_CM022213.1_prot_KAF6995022.1_2483 or lcl_CM022214.1_prot_KAF7001000.1_2935 or lcl_CM022215.1_prot_KAF7009350.1_4146 or lcl_CM022216.1_prot_KAF7013044.1_258 or lcl_CM022218.1_prot_KAF7028220.1_1685 or lcl_CM022219.1_prot_KAF7039989.1_6091 or lcl_CM022219.1_prot_KAF7040347.1_6462 or lcl_CM022220.1_prot_KAF7042854.1_1966 or lcl_CM022220.1_prot_KAF7042858.1_1970 or lcl_CM022221.1_prot_KAF7048914.1_2068 or lcl_CM022223.1_prot_KAF7061311.1_5121 or lcl_CM022224.1_prot_KAF7063908.1_1069 or lcl_CM022225.1_prot_KAF7069841.1_93 or lcl_CM022225.1_prot_KAF7071077.1_1392 or lcl_CM022225.1_prot_KAF7071267.1_1589 or lcl_CM022225.1_prot_KAF7071269.1_1591 or lcl_CM022225.1_prot_KAF7075363.1_5834 or lcl_CM022225.1_prot_KAF7075384.1_5858 or lcl_CM022225.1_prot_KAF7075530.1_6008 or lcl_CM022225.1_prot_KAF7075532.1_6011 or lcl_CM022228.1_prot_KAF7088377.1_941 or lcl_CM022229.1_prot_KAF7095601.1_3250 or lcl_CM022230.1_prot_KAF7100383.1_1141 or lcl_CM022231.1_prot_KAF7106917.1_1458 or psbI_GeneID:803116_photosystem_II_protein_I) and (lcl_CM022211.1_prot_KAF6986153.1_4758 or lcl_CM022211.1_prot_KAF6986156.1_4761 or lcl_CM022213.1_prot_KAF6993499.1_919 or lcl_CM022213.1_prot_KAF6994957.1_2417 or lcl_CM022213.1_prot_KAF6995324.1_2789 or lcl_CM022216.1_prot_KAF7019763.1_7208 or lcl_CM022218.1_prot_KAF7028219.1_1684 or lcl_CM022218.1_prot_KAF7033477.1_7103 or lcl_CM022219.1_prot_KAF7036491.1_2499 or lcl_CM022219.1_prot_KAF7040349.1_6464 or lcl_CM022220.1_prot_KAF7042851.1_1963 or lcl_CM022222.1_prot_KAF7053701.1_1990 or lcl_CM022224.1_prot_KAF7066142.1_3365 or lcl_CM022225.1_prot_KAF7069838.1_90 or lcl_CM022225.1_prot_KAF7075362.1_5833 or lcl_CM022225.1_prot_KAF7075386.1_5860 or psbM_GeneID:803142_photosystem_II_protein_M) and (lcl_CM022215.1_prot_KAF7009351.1_4147 or lcl_CM022216.1_prot_KAF7013045.1_259 or lcl_CM022228.1_prot_KAF7088376.1_940 or psbD_GeneID:803167_photosystem_II_protein_D2) and psbC_GeneID:803153_photosystem_II_44_kDa_protein and (lcl_CM022212.1_prot_KAF6990743.1_3952 or lcl_CM022212.1_prot_KAF6991708.1_4944 or lcl_CM022213.1_prot_KAF6993501.1_921 or lcl_CM022213.1_prot_KAF6994956.1_2416 or lcl_CM022216.1_prot_KAF7019762.1_7207 or lcl_CM022219.1_prot_KAF7040069.1_6172 or lcl_CM022222.1_prot_KAF7053702.1_1991 or lcl_CM022223.1_prot_KAF7062030.1_5868 or lcl_CM022225.1_prot_KAF7069839.1_91 or lcl_CM022225.1_prot_KAF7075385.1_5859 or psbZ_GeneID:803093_photosystem_II_protein_Z) and (lcl_CM022211.1_prot_KAF6983367.1_1904 or lcl_CM022211.1_prot_KAF6986170.1_4775 or lcl_CM022211.1_prot_KAF6986180.1_4786 or lcl_CM022213.1_prot_KAF6994834.1_2292 or lcl_CM022213.1_prot_KAF6994836.1_2294 or lcl_CM022213.1_prot_KAF6994839.1_2297 or lcl_CM022214.1_prot_KAF6999197.1_1079 or lcl_CM022219.1_prot_KAF7034664.1_607 or lcl_CM022219.1_prot_KAF7036451.1_2458 or lcl_CM022223.1_prot_KAF7057217.1_916 or lcl_CM022223.1_prot_KAF7061483.1_5304 or lcl_CM022224.1_prot_KAF7063377.1_515 or lcl_CM022225.1_prot_KAF7069864.1_117 or lcl_CM022225.1_prot_KAF7069881.1_135 or lcl_CM022225.1_prot_KAF7072555.1_2915 or lcl_CM022225.1_prot_KAF7076503.1_7009 or lcl_CM022228.1_prot_KAF7091499.1_4166 or lcl_CM022228.1_prot_KAF7091517.1_4184 or lcl_CM022230.1_prot_KAF7102099.1_2920 or lcl_CM022231.1_prot_KAF7108534.1_3114 or psbJ_GeneID:803152_photosystem_II_protein_J) and (lcl_CM022211.1_prot_KAF6983366.1_1903 or lcl_CM022211.1_prot_KAF6986169.1_4774 or lcl_CM022211.1_prot_KAF6986179.1_4785 or lcl_CM022212.1_prot_KAF6988289.1_1426 or lcl_CM022213.1_prot_KAF6996335.1_3822 or lcl_CM022213.1_prot_KAF6997152.1_4663 or lcl_CM022215.1_prot_KAF7006945.1_1676 or lcl_CM022216.1_prot_KAF7016114.1_3438 or lcl_CM022216.1_prot_KAF7016122.1_3446 or lcl_CM022216.1_prot_KAF7019379.1_6813 or lcl_CM022219.1_prot_KAF7034665.1_608 or lcl_CM022219.1_prot_KAF7035183.1_1143 or lcl_CM022223.1_prot_KAF7061484.1_5305 or lcl_CM022224.1_prot_KAF7067532.1_4803 or lcl_CM022225.1_prot_KAF7069855.1_107 or lcl_CM022225.1_prot_KAF7069863.1_116 or lcl_CM022225.1_prot_KAF7069880.1_134 or lcl_CM022225.1_prot_KAF7072554.1_2914 or lcl_CM022228.1_prot_KAF7091500.1_4167 or lcl_CM022228.1_prot_KAF7091518.1_4185 or psbL_GeneID:803189_photosystem_II_protein_L) and (lcl_CM022211.1_prot_KAF6983365.1_1902 or lcl_CM022211.1_prot_KAF6986168.1_4773 or lcl_CM022211.1_prot_KAF6986178.1_4784 or lcl_CM022213.1_prot_KAF6994835.1_2293 or lcl_CM022213.1_prot_KAF6994837.1_2295 or lcl_CM022213.1_prot_KAF6996336.1_3823 or lcl_CM022215.1_prot_KAF7008479.1_3254 or lcl_CM022216.1_prot_KAF7015940.1_3256 or lcl_CM022216.1_prot_KAF7016115.1_3439 or lcl_CM022219.1_prot_KAF7034666.1_609 or lcl_CM022225.1_prot_KAF7069854.1_106 or lcl_CM022225.1_prot_KAF7069879.1_133 or lcl_CM022225.1_prot_KAF7072553.1_2913 or lcl_CM022225.1_prot_KAF7072898.1_3268 or lcl_CM022228.1_prot_KAF7089038.1_1627 or lcl_CM022228.1_prot_KAF7089046.1_1636 or lcl_CM022228.1_prot_KAF7091501.1_4168 or lcl_CM022228.1_prot_KAF7091519.1_4186 or lcl_CM022230.1_prot_KAF7102098.1_2919 or psbF_GeneID:803192_photosystem_II_protein_VI) and (lcl_CM022211.1_prot_KAF6982734.1_1255 or lcl_CM022211.1_prot_KAF6983364.1_1901 or lcl_CM022211.1_prot_KAF6986167.1_4772 or lcl_CM022211.1_prot_KAF6986177.1_4783 or lcl_CM022212.1_prot_KAF6987655.1_775 or lcl_CM022213.1_prot_KAF6994840.1_2298 or lcl_CM022213.1_prot_KAF6996337.1_3824 or lcl_CM022215.1_prot_KAF7006944.1_1675 or lcl_CM022215.1_prot_KAF7007495.1_2247 or lcl_CM022215.1_prot_KAF7008734.1_3519 or lcl_CM022216.1_prot_KAF7013990.1_1236 or lcl_CM022216.1_prot_KAF7015528.1_2829 or lcl_CM022216.1_prot_KAF7016116.1_3440 or lcl_CM022216.1_prot_KAF7016123.1_3447 or lcl_CM022218.1_prot_KAF7027495.1_921 or lcl_CM022218.1_prot_KAF7028969.1_2459 or lcl_CM022218.1_prot_KAF7030230.1_3761 or lcl_CM022219.1_prot_1142 or lcl_CM022219.1_prot_KAF7034667.1_610 or lcl_CM022219.1_prot_KAF7036907.1_2920 or lcl_CM022219.1_prot_KAF7040092.1_6195 or lcl_CM022220.1_prot_KAF7042767.1_1877 or lcl_CM022221.1_prot_KAF7048694.1_1838 or lcl_CM022222.1_prot_KAF7053448.1_1724 or lcl_CM022223.1_prot_KAF7058892.1_2632 or lcl_CM022225.1_prot_KAF7069878.1_132 or lcl_CM022225.1_prot_KAF7072552.1_2912 or lcl_CM022226.1_prot_KAF7076948.1_250 or lcl_CM022227.1_prot_KAF7084651.1_2998 or lcl_CM022227.1_prot_KAF7084652.1_3000 or lcl_CM022227.1_prot_KAF7084654.1_3002 or lcl_CM022228.1_prot_KAF7091502.1_4169 or lcl_CM022228.1_prot_KAF7091520.1_4187 or lcl_CM022229.1_prot_KAF7093550.1_1147 or lcl_CM022229.1_prot_KAF7093556.1_1154 or lcl_CM022229.1_prot_KAF7095186.1_2819 or lcl_CM022229.1_prot_KAF7097078.1_4783 or lcl_CM022230.1_prot_KAF7099831.1_573 or lcl_CM022230.1_prot_KAF7102097.1_2918 or lcl_CM022230.1_prot_KAF7104937.1_5881 or lcl_CM022230.1_prot_KAF7105313.1_6274 or lcl_CM022231.1_prot_KAF7109170.1_3774 or lcl_CM022231.1_prot_KAF7109172.1_3777 or lcl_CM022231.1_prot_KAF7109174.1_3779 or psbE_GeneID:803176_photosystem_II_protein_V) and psbB_GeneID:803181_photosystem_II_47_kDa_protein and (lcl_CM022211.1_prot_KAF6986161.1_4766 or lcl_CM022213.1_prot_KAF6994338.1_1773 or lcl_CM022213.1_prot_KAF6995542.1_3018 or lcl_CM022213.1_prot_KAF6995544.1_3020 or lcl_CM022213.1_prot_KAF6995547.1_3023 or lcl_CM022219.1_prot_KAF7035180.1_1139 or lcl_CM022222.1_prot_KAF7052289.1_529 or lcl_CM022225.1_prot_KAF7069852.1_104 or lcl_CM022225.1_prot_KAF7072559.1_2919 or lcl_CM022225.1_prot_KAF7072565.1_2925 or lcl_CM022225.1_prot_KAF7076597.1_7105 or lcl_CM022229.1_prot_KAF7094252.1_1858 or lcl_CM022229.1_prot_KAF7095876.1_3546 or lcl_CM022230.1_prot_KAF7100596.1_1357 or lcl_CM022230.1_prot_KAF7100599.1_1360 or lcl_CM022230.1_prot_KAF7102090.1_2911 or psbT_GeneID:803143_photosystem_II_protein_T) and (lcl_CM022211.1_prot_KAF6983107.1_1635 or lcl_CM022211.1_prot_KAF6986160.1_4765 or lcl_CM022213.1_prot_KAF6994337.1_1772 or lcl_CM022213.1_prot_KAF6995543.1_3019 or lcl_CM022216.1_prot_KAF7015332.1_2620 or lcl_CM022219.1_prot_KAF7035179.1_1138 or lcl_CM022222.1_prot_KAF7052275.1_515 or lcl_CM022222.1_prot_KAF7052290.1_530 or lcl_CM022225.1_prot_KAF7069859.1_111 or lcl_CM022225.1_prot_KAF7072560.1_2920 or lcl_CM022225.1_prot_KAF7072566.1_2926 or lcl_CM022225.1_prot_KAF7076598.1_7106 or lcl_CM022229.1_prot_KAF7094251.1_1857 or lcl_CM022229.1_prot_KAF7095875.1_3545 or lcl_CM022230.1_prot_KAF7102089.1_2910 or psbN_GeneID:803154_photosystem_II_protein_N) and (lcl_CM022211.1_prot_KAF6986159.1_4764 or lcl_CM022212.1_prot_KAF6987846.1_973 or lcl_CM022212.1_prot_KAF6987847.1_974 or lcl_CM022219.1_prot_KAF7034422.1_345 or lcl_CM022222.1_prot_KAF7052291.1_531 or lcl_CM022225.1_prot_KAF7069851.1_103 or lcl_CM022225.1_prot_KAF7069858.1_110 or lcl_CM022225.1_prot_KAF7072561.1_2921 or lcl_CM022225.1_prot_KAF7076599.1_7107 or lcl_CM022230.1_prot_KAF7102088.1_2909 or psbH_GeneID:803164_photosystem_II_protein_H) and At1g06680 and (lcl_CM022217.1_prot_KAF7024816.1_4946 or lcl_CM022218.1_prot_KAF7031798.1_5380 or lcl_CM022219.1_prot_KAF7038812.1_4876) and At1g67740 and At1g79040 and At2g06520 and At2g30570 and At3g21055 and At3g50820 and At4g05180) or ((lcl_CM022213.1_prot_KAF6994948.1_2407 or lcl_CM022221.1_prot_KAF7048875.1_2028 or lcl_CM022225.1_prot_KAF7069844.1_96 or lcl_CM022228.1_prot_KAF7088380.1_944 or psbA_GeneID:803183_photosystem_II_protein_D1) and AtCg00070 and (lcl_CM022211.1_prot_KAF6986152.1_4757 or lcl_CM022211.1_prot_KAF6986155.1_4760 or lcl_CM022211.1_prot_KAF6986176.1_4781 or lcl_CM022213.1_prot_KAF6994951.1_2411 or lcl_CM022213.1_prot_KAF6994954.1_2414 or lcl_CM022213.1_prot_KAF6995022.1_2483 or lcl_CM022214.1_prot_KAF7001000.1_2935 or lcl_CM022215.1_prot_KAF7009350.1_4146 or lcl_CM022216.1_prot_KAF7013044.1_258 or lcl_CM022218.1_prot_KAF7028220.1_1685 or lcl_CM022219.1_prot_KAF7039989.1_6091 or lcl_CM022219.1_prot_KAF7040347.1_6462 or lcl_CM022220.1_prot_KAF7042854.1_1966 or lcl_CM022220.1_prot_KAF7042858.1_1970 or lcl_CM022221.1_prot_KAF7048914.1_2068 or lcl_CM022223.1_prot_KAF7061311.1_5121 or lcl_CM022224.1_prot_KAF7063908.1_1069 or lcl_CM022225.1_prot_KAF7069841.1_93 or lcl_CM022225.1_prot_KAF7071077.1_1392 or lcl_CM022225.1_prot_KAF7071267.1_1589 or lcl_CM022225.1_prot_KAF7071269.1_1591 or lcl_CM022225.1_prot_KAF7075363.1_5834 or lcl_CM022225.1_prot_KAF7075384.1_5858 or lcl_CM022225.1_prot_KAF7075530.1_6008 or lcl_CM022225.1_prot_KAF7075532.1_6011 or lcl_CM022228.1_prot_KAF7088377.1_941 or lcl_CM022229.1_prot_KAF7095601.1_3250 or lcl_CM022230.1_prot_KAF7100383.1_1141 or lcl_CM022231.1_prot_KAF7106917.1_1458 or psbI_GeneID:803116_photosystem_II_protein_I) and (lcl_CM022211.1_prot_KAF6986153.1_4758 or lcl_CM022211.1_prot_KAF6986156.1_4761 or lcl_CM022213.1_prot_KAF6993499.1_919 or lcl_CM022213.1_prot_KAF6994957.1_2417 or lcl_CM022213.1_prot_KAF6995324.1_2789 or lcl_CM022216.1_prot_KAF7019763.1_7208 or lcl_CM022218.1_prot_KAF7028219.1_1684 or lcl_CM022218.1_prot_KAF7033477.1_7103 or lcl_CM022219.1_prot_KAF7036491.1_2499 or lcl_CM022219.1_prot_KAF7040349.1_6464 or lcl_CM022220.1_prot_KAF7042851.1_1963 or lcl_CM022222.1_prot_KAF7053701.1_1990 or lcl_CM022224.1_prot_KAF7066142.1_3365 or lcl_CM022225.1_prot_KAF7069838.1_90 or lcl_CM022225.1_prot_KAF7075362.1_5833 or lcl_CM022225.1_prot_KAF7075386.1_5860 or psbM_GeneID:803142_photosystem_II_protein_M) and (lcl_CM022215.1_prot_KAF7009351.1_4147 or lcl_CM022216.1_prot_KAF7013045.1_259 or lcl_CM022228.1_prot_KAF7088376.1_940 or psbD_GeneID:803167_photosystem_II_protein_D2) and psbC_GeneID:803153_photosystem_II_44_kDa_protein and (lcl_CM022212.1_prot_KAF6990743.1_3952 or lcl_CM022212.1_prot_KAF6991708.1_4944 or lcl_CM022213.1_prot_KAF6993501.1_921 or lcl_CM022213.1_prot_KAF6994956.1_2416 or lcl_CM022216.1_prot_KAF7019762.1_7207 or lcl_CM022219.1_prot_KAF7040069.1_6172 or lcl_CM022222.1_prot_KAF7053702.1_1991 or lcl_CM022223.1_prot_KAF7062030.1_5868 or lcl_CM022225.1_prot_KAF7069839.1_91 or lcl_CM022225.1_prot_KAF7075385.1_5859 or psbZ_GeneID:803093_photosystem_II_protein_Z) and (lcl_CM022211.1_prot_KAF6983367.1_1904 or lcl_CM022211.1_prot_KAF6986170.1_4775 or lcl_CM022211.1_prot_KAF6986180.1_4786 or lcl_CM022213.1_prot_KAF6994834.1_2292 or lcl_CM022213.1_prot_KAF6994836.1_2294 or lcl_CM022213.1_prot_KAF6994839.1_2297 or lcl_CM022214.1_prot_KAF6999197.1_1079 or lcl_CM022219.1_prot_KAF7034664.1_607 or lcl_CM022219.1_prot_KAF7036451.1_2458 or lcl_CM022223.1_prot_KAF7057217.1_916 or lcl_CM022223.1_prot_KAF7061483.1_5304 or lcl_CM022224.1_prot_KAF7063377.1_515 or lcl_CM022225.1_prot_KAF7069864.1_117 or lcl_CM022225.1_prot_KAF7069881.1_135 or lcl_CM022225.1_prot_KAF7072555.1_2915 or lcl_CM022225.1_prot_KAF7076503.1_7009 or lcl_CM022228.1_prot_KAF7091499.1_4166 or lcl_CM022228.1_prot_KAF7091517.1_4184 or lcl_CM022230.1_prot_KAF7102099.1_2920 or lcl_CM022231.1_prot_KAF7108534.1_3114 or psbJ_GeneID:803152_photosystem_II_protein_J) and (lcl_CM022211.1_prot_KAF6983366.1_1903 or lcl_CM022211.1_prot_KAF6986169.1_4774 or lcl_CM022211.1_prot_KAF6986179.1_4785 or lcl_CM022212.1_prot_KAF6988289.1_1426 or lcl_CM022213.1_prot_KAF6996335.1_3822 or lcl_CM022213.1_prot_KAF6997152.1_4663 or lcl_CM022215.1_prot_KAF7006945.1_1676 or lcl_CM022216.1_prot_KAF7016114.1_3438 or lcl_CM022216.1_prot_KAF7016122.1_3446 or lcl_CM022216.1_prot_KAF7019379.1_6813 or lcl_CM022219.1_prot_KAF7034665.1_608 or lcl_CM022219.1_prot_KAF7035183.1_1143 or lcl_CM022223.1_prot_KAF7061484.1_5305 or lcl_CM022224.1_prot_KAF7067532.1_4803 or lcl_CM022225.1_prot_KAF7069855.1_107 or lcl_CM022225.1_prot_KAF7069863.1_116 or lcl_CM022225.1_prot_KAF7069880.1_134 or lcl_CM022225.1_prot_KAF7072554.1_2914 or lcl_CM022228.1_prot_KAF7091500.1_4167 or lcl_CM022228.1_prot_KAF7091518.1_4185 or psbL_GeneID:803189_photosystem_II_protein_L) and (lcl_CM022211.1_prot_KAF6983365.1_1902 or lcl_CM022211.1_prot_KAF6986168.1_4773 or lcl_CM022211.1_prot_KAF6986178.1_4784 or lcl_CM022213.1_prot_KAF6994835.1_2293 or lcl_CM022213.1_prot_KAF6994837.1_2295 or lcl_CM022213.1_prot_KAF6996336.1_3823 or lcl_CM022215.1_prot_KAF7008479.1_3254 or lcl_CM022216.1_prot_KAF7015940.1_3256 or lcl_CM022216.1_prot_KAF7016115.1_3439 or lcl_CM022219.1_prot_KAF7034666.1_609 or lcl_CM022225.1_prot_KAF7069854.1_106 or lcl_CM022225.1_prot_KAF7069879.1_133 or lcl_CM022225.1_prot_KAF7072553.1_2913 or lcl_CM022225.1_prot_KAF7072898.1_3268 or lcl_CM022228.1_prot_KAF7089038.1_1627 or lcl_CM022228.1_prot_KAF7089046.1_1636 or lcl_CM022228.1_prot_KAF7091501.1_4168 or lcl_CM022228.1_prot_KAF7091519.1_4186 or lcl_CM022230.1_prot_KAF7102098.1_2919 or psbF_GeneID:803192_photosystem_II_protein_VI) and (lcl_CM022211.1_prot_KAF6982734.1_1255 or lcl_CM022211.1_prot_KAF6983364.1_1901 or lcl_CM022211.1_prot_KAF6986167.1_4772 or lcl_CM022211.1_prot_KAF6986177.1_4783 or lcl_CM022212.1_prot_KAF6987655.1_775 or lcl_CM022213.1_prot_KAF6994840.1_2298 or lcl_CM022213.1_prot_KAF6996337.1_3824 or lcl_CM022215.1_prot_KAF7006944.1_1675 or lcl_CM022215.1_prot_KAF7007495.1_2247 or lcl_CM022215.1_prot_KAF7008734.1_3519 or lcl_CM022216.1_prot_KAF7013990.1_1236 or lcl_CM022216.1_prot_KAF7015528.1_2829 or lcl_CM022216.1_prot_KAF7016116.1_3440 or lcl_CM022216.1_prot_KAF7016123.1_3447 or lcl_CM022218.1_prot_KAF7027495.1_921 or lcl_CM022218.1_prot_KAF7028969.1_2459 or lcl_CM022218.1_prot_KAF7030230.1_3761 or lcl_CM022219.1_prot_1142 or lcl_CM022219.1_prot_KAF7034667.1_610 or lcl_CM022219.1_prot_KAF7036907.1_2920 or lcl_CM022219.1_prot_KAF7040092.1_6195 or lcl_CM022220.1_prot_KAF7042767.1_1877 or lcl_CM022221.1_prot_KAF7048694.1_1838 or lcl_CM022222.1_prot_KAF7053448.1_1724 or lcl_CM022223.1_prot_KAF7058892.1_2632 or lcl_CM022225.1_prot_KAF7069878.1_132 or lcl_CM022225.1_prot_KAF7072552.1_2912 or lcl_CM022226.1_prot_KAF7076948.1_250 or lcl_CM022227.1_prot_KAF7084651.1_2998 or lcl_CM022227.1_prot_KAF7084652.1_3000 or lcl_CM022227.1_prot_KAF7084654.1_3002 or lcl_CM022228.1_prot_KAF7091502.1_4169 or lcl_CM022228.1_prot_KAF7091520.1_4187 or lcl_CM022229.1_prot_KAF7093550.1_1147 or lcl_CM022229.1_prot_KAF7093556.1_1154 or lcl_CM022229.1_prot_KAF7095186.1_2819 or lcl_CM022229.1_prot_KAF7097078.1_4783 or lcl_CM022230.1_prot_KAF7099831.1_573 or lcl_CM022230.1_prot_KAF7102097.1_2918 or lcl_CM022230.1_prot_KAF7104937.1_5881 or lcl_CM022230.1_prot_KAF7105313.1_6274 or lcl_CM022231.1_prot_KAF7109170.1_3774 or lcl_CM022231.1_prot_KAF7109172.1_3777 or lcl_CM022231.1_prot_KAF7109174.1_3779 or psbE_GeneID:803176_photosystem_II_protein_V) and psbB_GeneID:803181_photosystem_II_47_kDa_protein and (lcl_CM022211.1_prot_KAF6986161.1_4766 or lcl_CM022213.1_prot_KAF6994338.1_1773 or lcl_CM022213.1_prot_KAF6995542.1_3018 or lcl_CM022213.1_prot_KAF6995544.1_3020 or lcl_CM022213.1_prot_KAF6995547.1_3023 or lcl_CM022219.1_prot_KAF7035180.1_1139 or lcl_CM022222.1_prot_KAF7052289.1_529 or lcl_CM022225.1_prot_KAF7069852.1_104 or lcl_CM022225.1_prot_KAF7072559.1_2919 or lcl_CM022225.1_prot_KAF7072565.1_2925 or lcl_CM022225.1_prot_KAF7076597.1_7105 or lcl_CM022229.1_prot_KAF7094252.1_1858 or lcl_CM022229.1_prot_KAF7095876.1_3546 or lcl_CM022230.1_prot_KAF7100596.1_1357 or lcl_CM022230.1_prot_KAF7100599.1_1360 or lcl_CM022230.1_prot_KAF7102090.1_2911 or psbT_GeneID:803143_photosystem_II_protein_T) and (lcl_CM022211.1_prot_KAF6983107.1_1635 or lcl_CM022211.1_prot_KAF6986160.1_4765 or lcl_CM022213.1_prot_KAF6994337.1_1772 or lcl_CM022213.1_prot_KAF6995543.1_3019 or lcl_CM022216.1_prot_KAF7015332.1_2620 or lcl_CM022219.1_prot_KAF7035179.1_1138 or lcl_CM022222.1_prot_KAF7052275.1_515 or lcl_CM022222.1_prot_KAF7052290.1_530 or lcl_CM022225.1_prot_KAF7069859.1_111 or lcl_CM022225.1_prot_KAF7072560.1_2920 or lcl_CM022225.1_prot_KAF7072566.1_2926 or lcl_CM022225.1_prot_KAF7076598.1_7106 or lcl_CM022229.1_prot_KAF7094251.1_1857 or lcl_CM022229.1_prot_KAF7095875.1_3545 or lcl_CM022230.1_prot_KAF7102089.1_2910 or psbN_GeneID:803154_photosystem_II_protein_N) and (lcl_CM022211.1_prot_KAF6986159.1_4764 or lcl_CM022212.1_prot_KAF6987846.1_973 or lcl_CM022212.1_prot_KAF6987847.1_974 or lcl_CM022219.1_prot_KAF7034422.1_345 or lcl_CM022222.1_prot_KAF7052291.1_531 or lcl_CM022225.1_prot_KAF7069851.1_103 or lcl_CM022225.1_prot_KAF7069858.1_110 or lcl_CM022225.1_prot_KAF7072561.1_2921 or lcl_CM022225.1_prot_KAF7076599.1_7107 or lcl_CM022230.1_prot_KAF7102088.1_2909 or psbH_GeneID:803164_photosystem_II_protein_H) and At1g06680 and (lcl_CM022217.1_prot_KAF7024816.1_4946 or lcl_CM022218.1_prot_KAF7031798.1_5380 or lcl_CM022219.1_prot_KAF7038812.1_4876) and At1g67740 and At1g79040 and At2g06520 and At2g30570 and At3g21055 and At3g50820 and At4g21280) or ((lcl_CM022213.1_prot_KAF6994948.1_2407 or lcl_CM022221.1_prot_KAF7048875.1_2028 or lcl_CM022225.1_prot_KAF7069844.1_96 or lcl_CM022228.1_prot_KAF7088380.1_944 or psbA_GeneID:803183_photosystem_II_protein_D1) and AtCg00070 and (lcl_CM022211.1_prot_KAF6986152.1_4757 or lcl_CM022211.1_prot_KAF6986155.1_4760 or lcl_CM022211.1_prot_KAF6986176.1_4781 or lcl_CM022213.1_prot_KAF6994951.1_2411 or lcl_CM022213.1_prot_KAF6994954.1_2414 or lcl_CM022213.1_prot_KAF6995022.1_2483 or lcl_CM022214.1_prot_KAF7001000.1_2935 or lcl_CM022215.1_prot_KAF7009350.1_4146 or lcl_CM022216.1_prot_KAF7013044.1_258 or lcl_CM022218.1_prot_KAF7028220.1_1685 or lcl_CM022219.1_prot_KAF7039989.1_6091 or lcl_CM022219.1_prot_KAF7040347.1_6462 or lcl_CM022220.1_prot_KAF7042854.1_1966 or lcl_CM022220.1_prot_KAF7042858.1_1970 or lcl_CM022221.1_prot_KAF7048914.1_2068 or lcl_CM022223.1_prot_KAF7061311.1_5121 or lcl_CM022224.1_prot_KAF7063908.1_1069 or lcl_CM022225.1_prot_KAF7069841.1_93 or lcl_CM022225.1_prot_KAF7071077.1_1392 or lcl_CM022225.1_prot_KAF7071267.1_1589 or lcl_CM022225.1_prot_KAF7071269.1_1591 or lcl_CM022225.1_prot_KAF7075363.1_5834 or lcl_CM022225.1_prot_KAF7075384.1_5858 or lcl_CM022225.1_prot_KAF7075530.1_6008 or lcl_CM022225.1_prot_KAF7075532.1_6011 or lcl_CM022228.1_prot_KAF7088377.1_941 or lcl_CM022229.1_prot_KAF7095601.1_3250 or lcl_CM022230.1_prot_KAF7100383.1_1141 or lcl_CM022231.1_prot_KAF7106917.1_1458 or psbI_GeneID:803116_photosystem_II_protein_I) and (lcl_CM022211.1_prot_KAF6986153.1_4758 or lcl_CM022211.1_prot_KAF6986156.1_4761 or lcl_CM022213.1_prot_KAF6993499.1_919 or lcl_CM022213.1_prot_KAF6994957.1_2417 or lcl_CM022213.1_prot_KAF6995324.1_2789 or lcl_CM022216.1_prot_KAF7019763.1_7208 or lcl_CM022218.1_prot_KAF7028219.1_1684 or lcl_CM022218.1_prot_KAF7033477.1_7103 or lcl_CM022219.1_prot_KAF7036491.1_2499 or lcl_CM022219.1_prot_KAF7040349.1_6464 or lcl_CM022220.1_prot_KAF7042851.1_1963 or lcl_CM022222.1_prot_KAF7053701.1_1990 or lcl_CM022224.1_prot_KAF7066142.1_3365 or lcl_CM022225.1_prot_KAF7069838.1_90 or lcl_CM022225.1_prot_KAF7075362.1_5833 or lcl_CM022225.1_prot_KAF7075386.1_5860 or psbM_GeneID:803142_photosystem_II_protein_M) and (lcl_CM022215.1_prot_KAF7009351.1_4147 or lcl_CM022216.1_prot_KAF7013045.1_259 or lcl_CM022228.1_prot_KAF7088376.1_940 or psbD_GeneID:803167_photosystem_II_protein_D2) and psbC_GeneID:803153_photosystem_II_44_kDa_protein and (lcl_CM022212.1_prot_KAF6990743.1_3952 or lcl_CM022212.1_prot_KAF6991708.1_4944 or lcl_CM022213.1_prot_KAF6993501.1_921 or lcl_CM022213.1_prot_KAF6994956.1_2416 or lcl_CM022216.1_prot_KAF7019762.1_7207 or lcl_CM022219.1_prot_KAF7040069.1_6172 or lcl_CM022222.1_prot_KAF7053702.1_1991 or lcl_CM022223.1_prot_KAF7062030.1_5868 or lcl_CM022225.1_prot_KAF7069839.1_91 or lcl_CM022225.1_prot_KAF7075385.1_5859 or psbZ_GeneID:803093_photosystem_II_protein_Z) and (lcl_CM022211.1_prot_KAF6983367.1_1904 or lcl_CM022211.1_prot_KAF6986170.1_4775 or lcl_CM022211.1_prot_KAF6986180.1_4786 or lcl_CM022213.1_prot_KAF6994834.1_2292 or lcl_CM022213.1_prot_KAF6994836.1_2294 or lcl_CM022213.1_prot_KAF6994839.1_2297 or lcl_CM022214.1_prot_KAF6999197.1_1079 or lcl_CM022219.1_prot_KAF7034664.1_607 or lcl_CM022219.1_prot_KAF7036451.1_2458 or lcl_CM022223.1_prot_KAF7057217.1_916 or lcl_CM022223.1_prot_KAF7061483.1_5304 or lcl_CM022224.1_prot_KAF7063377.1_515 or lcl_CM022225.1_prot_KAF7069864.1_117 or lcl_CM022225.1_prot_KAF7069881.1_135 or lcl_CM022225.1_prot_KAF7072555.1_2915 or lcl_CM022225.1_prot_KAF7076503.1_7009 or lcl_CM022228.1_prot_KAF7091499.1_4166 or lcl_CM022228.1_prot_KAF7091517.1_4184 or lcl_CM022230.1_prot_KAF7102099.1_2920 or lcl_CM022231.1_prot_KAF7108534.1_3114 or psbJ_GeneID:803152_photosystem_II_protein_J) and (lcl_CM022211.1_prot_KAF6983366.1_1903 or lcl_CM022211.1_prot_KAF6986169.1_4774 or lcl_CM022211.1_prot_KAF6986179.1_4785 or lcl_CM022212.1_prot_KAF6988289.1_1426 or lcl_CM022213.1_prot_KAF6996335.1_3822 or lcl_CM022213.1_prot_KAF6997152.1_4663 or lcl_CM022215.1_prot_KAF7006945.1_1676 or lcl_CM022216.1_prot_KAF7016114.1_3438 or lcl_CM022216.1_prot_KAF7016122.1_3446 or lcl_CM022216.1_prot_KAF7019379.1_6813 or lcl_CM022219.1_prot_KAF7034665.1_608 or lcl_CM022219.1_prot_KAF7035183.1_1143 or lcl_CM022223.1_prot_KAF7061484.1_5305 or lcl_CM022224.1_prot_KAF7067532.1_4803 or lcl_CM022225.1_prot_KAF7069855.1_107 or lcl_CM022225.1_prot_KAF7069863.1_116 or lcl_CM022225.1_prot_KAF7069880.1_134 or lcl_CM022225.1_prot_KAF7072554.1_2914 or lcl_CM022228.1_prot_KAF7091500.1_4167 or lcl_CM022228.1_prot_KAF7091518.1_4185 or psbL_GeneID:803189_photosystem_II_protein_L) and (lcl_CM022211.1_prot_KAF6983365.1_1902 or lcl_CM022211.1_prot_KAF6986168.1_4773 or lcl_CM022211.1_prot_KAF6986178.1_4784 or lcl_CM022213.1_prot_KAF6994835.1_2293 or lcl_CM022213.1_prot_KAF6994837.1_2295 or lcl_CM022213.1_prot_KAF6996336.1_3823 or lcl_CM022215.1_prot_KAF7008479.1_3254 or lcl_CM022216.1_prot_KAF7015940.1_3256 or lcl_CM022216.1_prot_KAF7016115.1_3439 or lcl_CM022219.1_prot_KAF7034666.1_609 or lcl_CM022225.1_prot_KAF7069854.1_106 or lcl_CM022225.1_prot_KAF7069879.1_133 or lcl_CM022225.1_prot_KAF7072553.1_2913 or lcl_CM022225.1_prot_KAF7072898.1_3268 or lcl_CM022228.1_prot_KAF7089038.1_1627 or lcl_CM022228.1_prot_KAF7089046.1_1636 or lcl_CM022228.1_prot_KAF7091501.1_4168 or lcl_CM022228.1_prot_KAF7091519.1_4186 or lcl_CM022230.1_prot_KAF7102098.1_2919 or psbF_GeneID:803192_photosystem_II_protein_VI) and (lcl_CM022211.1_prot_KAF6982734.1_1255 or lcl_CM022211.1_prot_KAF6983364.1_1901 or lcl_CM022211.1_prot_KAF6986167.1_4772 or lcl_CM022211.1_prot_KAF6986177.1_4783 or lcl_CM022212.1_prot_KAF6987655.1_775 or lcl_CM022213.1_prot_KAF6994840.1_2298 or lcl_CM022213.1_prot_KAF6996337.1_3824 or lcl_CM022215.1_prot_KAF7006944.1_1675 or lcl_CM022215.1_prot_KAF7007495.1_2247 or lcl_CM022215.1_prot_KAF7008734.1_3519 or lcl_CM022216.1_prot_KAF7013990.1_1236 or lcl_CM022216.1_prot_KAF7015528.1_2829 or lcl_CM022216.1_prot_KAF7016116.1_3440 or lcl_CM022216.1_prot_KAF7016123.1_3447 or lcl_CM022218.1_prot_KAF7027495.1_921 or lcl_CM022218.1_prot_KAF7028969.1_2459 or lcl_CM022218.1_prot_KAF7030230.1_3761 or lcl_CM022219.1_prot_1142 or lcl_CM022219.1_prot_KAF7034667.1_610 or lcl_CM022219.1_prot_KAF7036907.1_2920 or lcl_CM022219.1_prot_KAF7040092.1_6195 or lcl_CM022220.1_prot_KAF7042767.1_1877 or lcl_CM022221.1_prot_KAF7048694.1_1838 or lcl_CM022222.1_prot_KAF7053448.1_1724 or lcl_CM022223.1_prot_KAF7058892.1_2632 or lcl_CM022225.1_prot_KAF7069878.1_132 or lcl_CM022225.1_prot_KAF7072552.1_2912 or lcl_CM022226.1_prot_KAF7076948.1_250 or lcl_CM022227.1_prot_KAF7084651.1_2998 or lcl_CM022227.1_prot_KAF7084652.1_3000 or lcl_CM022227.1_prot_KAF7084654.1_3002 or lcl_CM022228.1_prot_KAF7091502.1_4169 or lcl_CM022228.1_prot_KAF7091520.1_4187 or lcl_CM022229.1_prot_KAF7093550.1_1147 or lcl_CM022229.1_prot_KAF7093556.1_1154 or lcl_CM022229.1_prot_KAF7095186.1_2819 or lcl_CM022229.1_prot_KAF7097078.1_4783 or lcl_CM022230.1_prot_KAF7099831.1_573 or lcl_CM022230.1_prot_KAF7102097.1_2918 or lcl_CM022230.1_prot_KAF7104937.1_5881 or lcl_CM022230.1_prot_KAF7105313.1_6274 or lcl_CM022231.1_prot_KAF7109170.1_3774 or lcl_CM022231.1_prot_KAF7109172.1_3777 or lcl_CM022231.1_prot_KAF7109174.1_3779 or psbE_GeneID:803176_photosystem_II_protein_V) and psbB_GeneID:803181_photosystem_II_47_kDa_protein and (lcl_CM022211.1_prot_KAF6986161.1_4766 or lcl_CM022213.1_prot_KAF6994338.1_1773 or lcl_CM022213.1_prot_KAF6995542.1_3018 or lcl_CM022213.1_prot_KAF6995544.1_3020 or lcl_CM022213.1_prot_KAF6995547.1_3023 or lcl_CM022219.1_prot_KAF7035180.1_1139 or lcl_CM022222.1_prot_KAF7052289.1_529 or lcl_CM022225.1_prot_KAF7069852.1_104 or lcl_CM022225.1_prot_KAF7072559.1_2919 or lcl_CM022225.1_prot_KAF7072565.1_2925 or lcl_CM022225.1_prot_KAF7076597.1_7105 or lcl_CM022229.1_prot_KAF7094252.1_1858 or lcl_CM022229.1_prot_KAF7095876.1_3546 or lcl_CM022230.1_prot_KAF7100596.1_1357 or lcl_CM022230.1_prot_KAF7100599.1_1360 or lcl_CM022230.1_prot_KAF7102090.1_2911 or psbT_GeneID:803143_photosystem_II_protein_T) and (lcl_CM022211.1_prot_KAF6983107.1_1635 or lcl_CM022211.1_prot_KAF6986160.1_4765 or lcl_CM022213.1_prot_KAF6994337.1_1772 or lcl_CM022213.1_prot_KAF6995543.1_3019 or lcl_CM022216.1_prot_KAF7015332.1_2620 or lcl_CM022219.1_prot_KAF7035179.1_1138 or lcl_CM022222.1_prot_KAF7052275.1_515 or lcl_CM022222.1_prot_KAF7052290.1_530 or lcl_CM022225.1_prot_KAF7069859.1_111 or lcl_CM022225.1_prot_KAF7072560.1_2920 or lcl_CM022225.1_prot_KAF7072566.1_2926 or lcl_CM022225.1_prot_KAF7076598.1_7106 or lcl_CM022229.1_prot_KAF7094251.1_1857 or lcl_CM022229.1_prot_KAF7095875.1_3545 or lcl_CM022230.1_prot_KAF7102089.1_2910 or psbN_GeneID:803154_photosystem_II_protein_N) and (lcl_CM022211.1_prot_KAF6986159.1_4764 or lcl_CM022212.1_prot_KAF6987846.1_973 or lcl_CM022212.1_prot_KAF6987847.1_974 or lcl_CM022219.1_prot_KAF7034422.1_345 or lcl_CM022222.1_prot_KAF7052291.1_531 or lcl_CM022225.1_prot_KAF7069851.1_103 or lcl_CM022225.1_prot_KAF7069858.1_110 or lcl_CM022225.1_prot_KAF7072561.1_2921 or lcl_CM022225.1_prot_KAF7076599.1_7107 or lcl_CM022230.1_prot_KAF7102088.1_2909 or psbH_GeneID:803164_photosystem_II_protein_H) and At1g06680 and (lcl_CM022217.1_prot_KAF7024816.1_4946 or lcl_CM022218.1_prot_KAF7031798.1_5380 or lcl_CM022219.1_prot_KAF7038812.1_4876) and At1g67740 and At1g79040 and At2g06520 and At2g30570 and At3g21055 and At4g05180 and At5g66570) or ((lcl_CM022213.1_prot_KAF6994948.1_2407 or lcl_CM022221.1_prot_KAF7048875.1_2028 or lcl_CM022225.1_prot_KAF7069844.1_96 or lcl_CM022228.1_prot_KAF7088380.1_944 or psbA_GeneID:803183_photosystem_II_protein_D1) and AtCg00070 and (lcl_CM022211.1_prot_KAF6986152.1_4757 or lcl_CM022211.1_prot_KAF6986155.1_4760 or lcl_CM022211.1_prot_KAF6986176.1_4781 or lcl_CM022213.1_prot_KAF6994951.1_2411 or lcl_CM022213.1_prot_KAF6994954.1_2414 or lcl_CM022213.1_prot_KAF6995022.1_2483 or lcl_CM022214.1_prot_KAF7001000.1_2935 or lcl_CM022215.1_prot_KAF7009350.1_4146 or lcl_CM022216.1_prot_KAF7013044.1_258 or lcl_CM022218.1_prot_KAF7028220.1_1685 or lcl_CM022219.1_prot_KAF7039989.1_6091 or lcl_CM022219.1_prot_KAF7040347.1_6462 or lcl_CM022220.1_prot_KAF7042854.1_1966 or lcl_CM022220.1_prot_KAF7042858.1_1970 or lcl_CM022221.1_prot_KAF7048914.1_2068 or lcl_CM022223.1_prot_KAF7061311.1_5121 or lcl_CM022224.1_prot_KAF7063908.1_1069 or lcl_CM022225.1_prot_KAF7069841.1_93 or lcl_CM022225.1_prot_KAF7071077.1_1392 or lcl_CM022225.1_prot_KAF7071267.1_1589 or lcl_CM022225.1_prot_KAF7071269.1_1591 or lcl_CM022225.1_prot_KAF7075363.1_5834 or lcl_CM022225.1_prot_KAF7075384.1_5858 or lcl_CM022225.1_prot_KAF7075530.1_6008 or lcl_CM022225.1_prot_KAF7075532.1_6011 or lcl_CM022228.1_prot_KAF7088377.1_941 or lcl_CM022229.1_prot_KAF7095601.1_3250 or lcl_CM022230.1_prot_KAF7100383.1_1141 or lcl_CM022231.1_prot_KAF7106917.1_1458 or psbI_GeneID:803116_photosystem_II_protein_I) and (lcl_CM022211.1_prot_KAF6986153.1_4758 or lcl_CM022211.1_prot_KAF6986156.1_4761 or lcl_CM022213.1_prot_KAF6993499.1_919 or lcl_CM022213.1_prot_KAF6994957.1_2417 or lcl_CM022213.1_prot_KAF6995324.1_2789 or

Subsystem: Water-water cycle